A KEGG organism pathway
Organism: Streptococcus oralis (Prokaryotes > Bacteria > Bacilli > Streptococcus)
Genes are placed on KEGG's reference pathway by orthology. The organism may not use every step.

Reaction sequence 1
1) D-Fructose 6-phosphate => D-Glucosamine 6-phosphate. L-Glutamine + D-Fructose 6-phosphate <=> L-Glutamate + D-Glucosamine 6-phosphate (R00768, EC 2.6.1.16). Catalysed by glutamine---fructose-6-phosphate transaminase (isomerizing): SOR_1725.
2) D-Glucosamine 6-phosphate => alpha-D-Glucosamine 1-phosphate. alpha-D-Glucosamine 1-phosphate <=> D-Glucosamine 6-phosphate (R02060, EC 5.4.2.10). Catalysed by phosphoglucosamine mutase: SOR_0621.
3) alpha-D-Glucosamine 1-phosphate => N-Acetyl-alpha-D-glucosamine 1-phosphate. Acetyl-CoA + alpha-D-Glucosamine 1-phosphate <=> CoA + N-Acetyl-alpha-D-glucosamine 1-phosphate (R05332, EC 2.3.1.157). Catalysed by bifunctional UDP-N-acetylglucosamine pyrophosphorylase / glucosamine-1-phosphate N-acetyltransferase: gcaD (SOR_1107).
4) N-Acetyl-alpha-D-glucosamine 1-phosphate => UDP-N-acetyl-alpha-D-glucosamine. UTP + N-Acetyl-alpha-D-glucosamine 1-phosphate <=> Diphosphate + UDP-N-acetyl-alpha-D-glucosamine (R00416, EC 2.7.7.23). Catalysed by bifunctional UDP-N-acetylglucosamine pyrophosphorylase / glucosamine-1-phosphate N-acetyltransferase: gcaD.
5) UDP-N-acetyl-alpha-D-glucosamine => UDP-N-acetyl-3-(1-carboxyvinyl)-D-glucosamine. Phosphoenolpyruvate + UDP-N-acetyl-alpha-D-glucosamine <=> UDP-N-acetyl-3-(1-carboxyvinyl)-D-glucosamine + Orthophosphate (R00660, EC 2.5.1.7). Catalysed by UDP-N-acetylglucosamine 1-carboxyvinyltransferase: murA (SOR_0265), murZ (SOR_1147).
6) UDP-N-acetyl-3-(1-carboxyvinyl)-D-glucosamine => UDP-N-acetylmuramate. UDP-N-acetylmuramate + NAD+ <=> UDP-N-acetyl-3-(1-carboxyvinyl)-D-glucosamine + NADH + H+ (R03191, EC 1.3.1.98). Catalysed by UDP-N-acetylmuramate dehydrogenase: murB (SOR_0738). Alternatively: UDP-N-acetylmuramate + NADP+ <=> UDP-N-acetyl-3-(1-carboxyvinyl)-D-glucosamine + NADPH + H+ (R03192, EC 1.3.1.98). Catalysed by UDP-N-acetylmuramate dehydrogenase: murB.

Reaction sequence 2
1) alpha-D-Glucose => alpha-D-Glucose 6-phosphate. ATP + alpha-D-Glucose <=> ADP + alpha-D-Glucose 6-phosphate (R01786, EC 2.7.1.2). Catalysed by glucokinase: glk (SOR_0689).
2) alpha-D-Glucose 6-phosphate => D-Glucose 1-phosphate. D-Glucose 1-phosphate <=> alpha-D-Glucose 6-phosphate (R00959, EC 5.4.2.2). Catalysed by phosphoglucomutase: pgmA (SOR_0952).
3) D-Glucose 1-phosphate => UDP-glucose. UTP + D-Glucose 1-phosphate <=> Diphosphate + UDP-glucose (R00289, EC 2.7.7.9). Catalysed by UTP--glucose-1-phosphate uridylyltransferase: galU (SOR_0132).

Reaction sequence 3
1) alpha-D-Galactose => alpha-D-Galactose 1-phosphate. ATP + alpha-D-Galactose <=> ADP + alpha-D-Galactose 1-phosphate (R01092, EC 2.7.1.6). Catalysed by galactokinase: galK (SOR_0457).
2) alpha-D-Galactose 1-phosphate => UDP-alpha-D-galactose. UDP-glucose + alpha-D-Galactose 1-phosphate <=> D-Glucose 1-phosphate + UDP-alpha-D-galactose (R00955, EC 2.7.7.12). Catalysed by UDPglucose--hexose-1-phosphate uridylyltransferase: galT (SOR_0458).

Reaction sequence 4
1) UDP-N-acetyl-alpha-D-glucosamine => UDP-2-acetamido-4-dehydro-2,6-dideoxyglucose. UDP-N-acetyl-alpha-D-glucosamine <=> UDP-2-acetamido-4-dehydro-2,6-dideoxyglucose + H2O (R10266, EC 4.2.1.135). Catalysed by UDP-N-acetylglucosamine 4,6-dehydratase: capD (SOR_1861).
2) UDP-2-acetamido-4-dehydro-2,6-dideoxyglucose => UDP-2-acetamido-4-amino-2,4,6-trideoxy-D-galactose. UDP-2-acetamido-4-dehydro-2,6-dideoxyglucose + L-Glutamate <=> UDP-2-acetamido-4-amino-2,4,6-trideoxy-D-galactose + 2-Oxoglutarate (R13442, EC 2.6.1.-). Catalysed by UDP-4-amino-4,6-dideoxy-N-acetyl-beta-L-altrosamine / UDP-2-acetamido-4-dehydro-2,6-dideoxyglucose transaminase: SOR_0469.

Reaction sequence 5
1) UDP-glucose <=> UDP-alpha-D-galactose (R00291, EC 5.1.3.2). Catalysed by UDP-glucose 4-epimerase: SOR_0606.
2) UDP-alpha-D-galactose <=> UDP-alpha-D-galactofuranose (R00505, EC 5.4.99.9). Catalysed by UDP-galactopyranose mutase: glf (SOR_1647).

Further reactions
- D-Fructose 6-phosphate <=> D-Mannose 6-phosphate. D-Mannose 6-phosphate <=> D-Fructose 6-phosphate (R00772, EC 5.3.1.8). Catalysed by mannose-6-phosphate isomerase: SOR_1394.
- dTDP-4-dehydro-beta-L-rhamnose => dTDP-L-rhamnose. dTDP-L-rhamnose + NADP+ <=> dTDP-4-dehydro-beta-L-rhamnose + NADPH + H+ (R02777, EC 1.1.1.133). Catalysed by dTDP-4-dehydrorhamnose reductase: SOR_1644.
- UDP-N-acetyl-alpha-D-glucosamine <=> UDP-N-acetyl-D-mannosamine (R00420, EC 5.1.3.14). Catalysed by UDP-N-acetylglucosamine 2-epimerase (non-hydrolysing): SOR_0645.
- D-Glucose 1-phosphate => ADP-glucose. ATP + D-Glucose 1-phosphate <=> Diphosphate + ADP-glucose (R00948, EC 2.7.7.27). Catalysed by glucose-1-phosphate adenylyltransferase: glgC (SOR_0962), glgD (SOR_0963).
- alpha-D-Glucose 6-phosphate <=> D-Fructose 6-phosphate (R13199, EC 5.3.1.9). Catalysed by glucose-6-phosphate isomerase: gpi (SOR_0137).
- UDP-L-arabinose <=> UDP-L-arabinofuranose (R09009, EC 5.4.99.9). Catalysed by UDP-galactopyranose mutase: glf.
- D-Fructose => D-Fructose 6-phosphate. ATP + D-Fructose <=> ADP + D-Fructose 6-phosphate (R00760, EC 2.7.1.4). Catalysed by fructokinase: SOR_1532.

This pathway is Biosynthesis of nucleotide sugars - Streptococcus oralis.
KEGG pathway sor01250
Class: Pathway map

Modules complete in this genome
- UDP-Glc biosynthesis, Glc => UDP-Glc (M00549)
- UDP-Gal biosynthesis, Gal => UDP-Gal (M00554)
- UDP-GlcNAc biosynthesis, prokaryotes, Fru-6P => UDP-GlcNAc (M00909)
- UDP-MurNAc biosynthesis, Fru-6P => UDP-MurNAc (M00995)
- UDP-D-FucNAc4N biosynthesis, UDP-GlcNAc => UDP-D-FucNAc4N (M01037)
- UDP-Galf biosynthesis, UDP-Glc => UDP-Galf (M01004)
